Cardiolipin Biosynthesis CL(20:2(11Z,14Z)/16:1(9Z)/16:0/16:0) (SMP0661354)

Organism: Rattus norvegicus
Category: Metabolite Pathway / Metabolic
Propagated by homology from SMP0220821

Description
Cardiolipin (CL) is an important component of the inner mitochondrial membrane where it constitutes about 20% of the total lipid composition. It is essential for the optimal function of numerous enzymes that are involved in mitochondrial energy metabolism (Wikipedia). Cardiolipin biosynthesis occurs mainly in the mitochondria, but there also exists an alternative synthesis route for CDP-diacylglycerol that takes place in the endoplasmic reticulum. This second route may supplement this pathway. All membrane-localized enzymes are coloured dark green in the image. First, dihydroxyacetone phosphate (or glycerone phosphate) from glycolysis is used by the cytosolic enzyme glycerol-3-phosphate dehydrogenase [NAD(+)] to synthesize sn-glycerol 3-phosphate. Second, the mitochondrial outer membrane enzyme glycerol-3-phosphate acyltransferase esterifies an acyl-group to the sn-1 position of sn-glycerol 3-phosphate to form 1-acyl-sn-glycerol 3-phosphate (lysophosphatidic acid or LPA). Third, the enzyme 1-acyl-sn-glycerol-3-phosphate acyltransferase converts LPA into phosphatidic acid (PA or 1,2-diacyl-sn-glycerol 3-phosphate) by esterifying an acyl-group to the sn-2 position of the glycerol backbone. PA is then transferred to the inner mitochondrial membrane to continue cardiolipin synthesis. Fourth, magnesium-dependent phosphatidate cytidylyltransferase catalyzes the conversion of PA into CDP-diacylglycerol. Fifth, CDP-diacylglycerol--glycerol-3-phosphate 3-phosphatidyltransferase synthesizes phosphatidylglycerophosphate (PGP). Sixth, phosphatidylglycerophosphatase and protein-tyrosine phosphatase dephosphorylates PGP to form phosphatidylglycerol (PG). Last, cardiolipin synthase catalyzes the synthesis of cardiolipin by transferring a phosphatidyl group from a second CDP-diacylglycerol to PG. It requires a divalent metal cation cofactor.

References
PMID 15057822, PMID 22673903, PMID 15489334, PMID 15632090